Cardiolipin Biosynthesis CL(15:0/15:0/i-18:0/24:0) (SMP0278991)

Organism: Mus musculus
Category: Metabolite Pathway / Metabolic

Summary
Cardiolipin (CL) is an important component of the inner mitochondrial membrane where it constitutes about 20% of the total lipid composition. It is essential for the optimal function of numerous enzymes that are involved in mitochondrial energy metabolism (Wikipedia). Cardiolipin biosynthesis occurs mainly in the mitochondria, but there also exists an alternative synthesis route for CDP-diacylglycerol that takes place in the endoplasmic reticulum. This second route may supplement this pathway. All membrane-localized enzymes are coloured dark green in the image. First, dihydroxyacetone phosphate (or glycerone phosphate) from glycolysis is used by the cytosolic enzyme glycerol-3-phosphate dehydrogenase [NAD(+)] to synthesize sn-glycerol 3-phosphate. Second, the mitochondrial outer membrane enzyme glycerol-3-phosphate acyltransferase esterifies an acyl-group to the sn-1 position of sn-glycerol 3-phosphate to form 1-acyl-sn-glycerol 3-phosphate (lysophosphatidic acid or LPA). Third, the enzyme 1-acyl-sn-glycerol-3-phosphate acyltransferase converts LPA into phosphatidic acid (PA or 1,2-diacyl-sn-glycerol 3-phosphate) by esterifying an acyl-group to the sn-2 position of the glycerol backbone. PA is then transferred to the inner mitochondrial membrane to continue cardiolipin synthesis. Fourth, magnesium-dependent phosphatidate cytidylyltransferase catalyzes the conversion of PA into CDP-diacylglycerol. Fifth, CDP-diacylglycerol--glycerol-3-phosphate 3-phosphatidyltransferase synthesizes phosphatidylglycerophosphate (PGP). Sixth, phosphatidylglycerophosphatase and protein-tyrosine phosphatase dephosphorylates PGP to form phosphatidylglycerol (PG). Last, cardiolipin synthase catalyzes the synthesis of cardiolipin by transferring a phosphatidyl group from a second CDP-diacylglycerol to PG. It requires a divalent metal cation cofactor.

References
PMID 3027100, PMID 3755721, PMID 3015943, PMID 1721057, PMID 16682971, PMID 16141072